SRR9206222.asm1 (Gibbons-Lab/2021_microbiome_course_data): Galactose metabolism
Organism: an organism or community that the file does not name
6 reactions and 3 genes.
The model file names no subsystems; reactions are grouped by the subsystem or pathway that their identifiers have in BiGG, VMH, KEGG or MetaCyc, so a group may be only a fragment of its pathway.

1. Galactose-6-phosphate isomerase (GAL6PI)
   D-Galactose 6-phosphate <-> D-Tagatose 6-phosphate  (cytosol)

2. CT6PT
   CTP + D-Tagatose 6-phosphate -> CDP + H+ + D-Tagatose 1,6-biphosphate  (cytosol)
   Genes: k141_102_94

3. UT6PT
   D-Tagatose 6-phosphate + UTP -> H+ + D-Tagatose 1,6-biphosphate + UDP  (cytosol)
   Genes: k141_102_94

4. Aldose 1-epimerase (galactose) (GALM2), EC 5.1.3.3
   Beta D-Galactose -> D-Galactose  (cytosol)
   Genes: k141_91_552

5. Galactose 1 phosphate uridylyltransferase (GALT), EC 2.7.7.10, 2.7.7.64
   Alpha-D-Galactose 1-phosphate + H+ + UTP <-> Diphosphate + UDPgalactose  (cytosol)

6. Raffinose galactohydrolase (RAFGH), EC 3.2.1.22
   H2O + Raffinose -> D-Galactose + Sucrose  (cytosol)
   Genes: k141_91_497

Genes: k141_102_94, k141_91_552, k141_91_497